Glutamate Metabolism in Escherichia coli str. K-12 substr. MG1655
Subsystem of Orth2011_E.coli_MetabolicNetwork (findCP/findCPcli), a genome-scale metabolic model of Escherichia coli str. K-12 substr. MG1655. It holds 6 reactions and 2 genes.

1. glutaminase, EC 1.4.1.13, 1.4.7.1, 3.5.1.2
   L-Glutamine + H2O → L-Glutamate + Ammonium  (periplasm)
   Genes: ansB

2. glutamine synthetase, EC 6.3.1.2
   ATP + L-Glutamate + Ammonium → ADP + L-Glutamine + H+ + Phosphate  (cytoplasm)

3. glutaminase, EC 1.4.1.13, 1.4.7.1, 3.5.1.2
   L-Glutamine + H2O → L-Glutamate + Ammonium  (cytoplasm)

4. Glutamate Decarboxylase, EC 4.1.1.15
   L-Glutamate + H+ → 4-Aminobutanoate + CO2  (cytoplasm)

5. glutamate dehydrogenase (NADP), EC 1.4.1.13, 1.4.1.3, 1.4.1.4
   L-Glutamate + H2O + NADP+ ⇌ 2-Oxoglutarate + H+ + NADPH + Ammonium  (cytoplasm)
   Genes: gdhA

6. glutamate synthase (NADPH), EC 1.4.1.13
   2-Oxoglutarate + L-Glutamine + H+ + NADPH → 2 L-Glutamate + NADP+  (cytoplasm)